One subsystem of EMBL GEMs Staphylococcus haemolyticus JCSC1435, a genome-scale metabolic model of Staphylococcus haemolyticus JCSC1435: 3 reactions and 3 genes.
The model file names no subsystems; reactions are grouped by the subsystem or pathway that their identifiers have in BiGG, VMH, KEGG or MetaCyc, so a group may be only a fragment of its pathway.

1. Glycerate kinase, EC 2.7.1.31
   ATP + (R)-Glycerate → 3-Phospho-D-glycerate + ADP + H+  (cytosol)
   Genes: WP_011274956.1 or EQ029_RS09950 [WP_011276411_1]

2. Glycolate dehydrogenase (NAD), EC 1.1.1.79
   Glyoxylate + H+ + NADH → Glycolate + NAD+  (cytosol)
   Genes: WP_011276289.1

3. Glycolate dehydrogenase (NADP), EC 1.1.1.79
   Glyoxylate + H+ + NADPH → Glycolate + NADP+  (cytosol)
   Genes: WP_011276289.1

Subsystem: Glyoxylate Metabolism